One subsystem of AGORA2 Streptococcus agalactiae GB00893, a genome-scale metabolic model of Streptococcus agalactiae GB00893, version 2.01: 28 reactions and 27 genes.

reaction | equation | compartment | EC | gene rule | PMID
4-amino-4-deoxychorismate synthase | chorismate + L-glutamine => 4-amino-4-deoxychorismate + L-glutamate | cytosol | 2.6.1.85 | 1154939.3.116_22.peg or 1154939.3.1431_21.peg | -
4-aminobenzoate synthase | 4-amino-4-deoxychorismate => 4-Aminobenzoate + proton + Pyruvate | cytosol | 4.1.3.38 | 1154939.3.116_22.peg | -
dihydropteroate synthase | 2-Amino-4-hydroxy-6-hydroxymethyl-7,8-dihydropteridine + 4-Aminobenzoate => Dihydropteroate + Water | cytosol | 2.5.1.15 | (folP or SAG0348_RS111520) or aroA | -
dihydrofolate synthase | ATP + Dihydropteroate + L-glutamate => ADP + 7,8-Dihydrofolate + proton + hydrogenphosphate | cytosol | 6.3.2.12 | 1154939.3.1984_11_19.peg | -
dihydrofolate reductase | 7,8-Dihydrofolate + Nicotinamide adenine dinucleotide phosphate <=> Folate + Nicotinamide adenine dinucleotide phosphate - reduced | cytosol | 1.5.1.3 | QOR44_RS06445 or WP_000358401.1 or SAG0348_RS118345 | -
Dihydrofolate Reductase | 7,8-Dihydrofolate + proton + Nicotinamide adenine dinucleotide phosphate - reduced <=> Nicotinamide adenine dinucleotide phosphate + 5,6,7,8-Tetrahydrofolate | cytosol | 1.5.1.3 | 1154939.3.556_12.peg | -
5-Formyltetrahydrofolate:L-glutamate N-formiminotransferase | 5-formyltetrahydrofolate(2-) + L-glutamate <=> proton + N-Formyl-L-glutamate + 5,6,7,8-Tetrahydrofolate | cytosol | - | fmt or SAG0348_RS118635 | -
TetrahydrofolateL-glutamate gamma-ligase (ADP-forming) | ATP + L-glutamate + 5,6,7,8-Tetrahydrofolate => ADP + proton + hydrogenphosphate + Tetrahydrofolyl-[Glu](2) | cytosol | 6.3.2.17 | 1154939.3.1984_11_19.peg | -
Formate-Tetrahydrofolate Ligase | ATP + Formate + 5,6,7,8-Tetrahydrofolate => 10-Formyltetrahydrofolate + ADP + hydrogenphosphate | cytosol | 6.3.2.17 | SAG0348_RS111800 or WP_000845309.1 | -
Folylpolyglutamate Synthetase (10Fthf) | 10-Formyltetrahydrofolate + ATP + 4 L-glutamate => 10-formyltetrahydrofolate-[Glu](5) + ADP + 3 Water + proton + hydrogenphosphate | cytosol | 6.3.2.17 | SAG0348_RS111510 and (WP_000222113.1 or SAG0348_RS111510) | -
Methenyltetrahydrofolate Cyclohydrolase | Water + 5,10-Methenyltetrahydrofolate <=> 10-Formyltetrahydrofolate + proton | cytosol | 3.5.4.9 | (SAG0348_RS111800 or WP_000845309.1) or (SAG0348_RS114275 and SAG0348_RS114275) | -
Glutamate formiminotransferase (EC 2.1.2.5) @ Glutamate formyltransferase | 5-Formiminotetrahydrofolate + L-glutamate <=> N-Formimidoyl-L-glutamate + proton + 5,6,7,8-Tetrahydrofolate | cytosol | 2.1.2.5 | fmt or SAG0348_RS118635 | -
Glycine Cleavage System | Glycine + Nicotinamide adenine dinucleotide + 5,6,7,8-Tetrahydrofolate => Carbon dioxide + 5,10-Methylenetetrahydrofolate + Nicotinamide adenine dinucleotide - reduced + Ammonium | cytosol | 2.1.2.10 | WP_000685111.1 or SAG0348_RS114655 | -
methylenetetrahydrofolate reductase NADPH2 | 5-Methyltetrahydrofolate + Nicotinamide adenine dinucleotide phosphate <=> 2 proton + 5,10-Methylenetetrahydrofolate + Nicotinamide adenine dinucleotide phosphate - reduced | cytosol | 1.5.1.20 | SAG0348_RS120300 | -
Methylenetetrahydrofolate Dehydrogenase (NADP) | 5,10-Methylenetetrahydrofolate + Nicotinamide adenine dinucleotide phosphate <=> 5,10-Methenyltetrahydrofolate + Nicotinamide adenine dinucleotide phosphate - reduced | cytosol | 1.5.1.5 | SAG0348_RS114275 and SAG0348_RS114275 | -
aminomethyltransferase | 5-formyltetrahydrofolate(2-) + proton <=> Water + 5,10-Methenyltetrahydrofolate | cytosol | - | SAG0348_RS114655 or WP_000685111.1 | -
rxn03005 | N2-Formyl-N1-(5-phospho-D-ribosyl)glycinamide + 2 proton + 5,6,7,8-Tetrahydrofolate <=> N1-(5-Phospho-D-ribosyl)glycinamide + Water + 5,10-Methenyltetrahydrofolate | cytosol | - | SAG0348_RS114655 or WP_000685111.1 | -
dihydropteroate synthase | 2-Amino-4-hydroxy-6-hydroxymethyl-7,8-dihydropteridine diphosphate + 4-Aminobenzoate => Dihydropteroate + Diphosphate | cytosol | 2.5.1.15 | 1154939.3.1982.peg | -
Meso-diaminopimelate D-dehydrogenase | meso-2,6-Diaminoheptanedioate + Water + Nicotinamide adenine dinucleotide phosphate <=> proton + L-2-Amino-6-oxopimelate + Nicotinamide adenine dinucleotide phosphate - reduced + Ammonium | cytosol | 1.4.1.16 | WP_000200436.1 | -
Dihydroneopterin triphosphate pyrophosphatase | 7,8-dihydroneopterin 3-triphosphate(4-) + Water => Dihydroneopterin monophosphate + proton + Diphosphate | cytosol | 3.6.1.- | - | -
Dihydroneopterin monophosphate dephosphorylase | Dihydroneopterin monophosphate + Water => Dihydroneopterin + hydrogenphosphate | cytosol | 3.6.1.- | - | -
dihydroneopterin aldolase | Dihydroneopterin => 2-Amino-4-hydroxy-6-hydroxymethyl-7,8-dihydropteridine + glycolaldehyde | cytosol | 4.1.2.25 | 1154939.3.1981_7.peg | -
2-amino-4-hydroxy-6-hydroxymethyldihydropteridine diphosphokinase | 2-Amino-4-hydroxy-6-hydroxymethyl-7,8-dihydropteridine + ATP => 2-Amino-4-hydroxy-6-hydroxymethyl-7,8-dihydropteridine diphosphate + AMP + proton | cytosol | 2.7.6.3 | 1154939.3.1980.peg | -
5-Formethyltetrahydrofolate Cyclo-Ligase | 5-formyltetrahydrofolate(2-) + ATP => ADP + 5,10-Methenyltetrahydrofolate + hydrogenphosphate | cytosol | 6.3.3.2 | WP_000412413.1 or SAG0348_RS120070 | -
GTP 7, 8-8, 9-Dihydrolase | GTP + Water => Formamidopyrimidine nucleoside triphosphate | cytosol | 3.5.4.16 | SAG0348_RS111515 | -
Formamidopyrimidine Nucleoside Triphosphate 7, 8-8, 9-Dihydrolase | Formamidopyrimidine nucleoside triphosphate + Water => 2,5-Diaminopyrimidine nucleoside triphosphate + Formate + proton | cytosol | 3.5.4.16 | SAG0348_RS111515 | -
GTP 7, 8-8, 9-Dihydrolase | 2,5-Diaminopyrimidine nucleoside triphosphate => 2,5-Diamino-6-(5-triphosphoryl-3,4-trihydroxy-2-oxopentyl)- amino-4-oxopyrimidine | cytosol | 3.5.4.16 | SAG0348_RS111515 | -
2-Amino-4-Hydroxy-6- (Erythro-1, 2, 3-Trihydroxypropyl) Dihydropteridine Triphosphate 7, 8-8, 9-Dihydrolase | 7,8-dihydroneopterin 3-triphosphate(4-) + Water => 2,5-Diamino-6-(5-triphosphoryl-3,4-trihydroxy-2-oxopentyl)- amino-4-oxopyrimidine | cytosol | 3.5.4.16 | SAG0348_RS111515 | -

Subsystem: Folate metabolism